4 hydroxyphenylacetate catabolism in an organism or community that the file does not name
Subsystem of SRR9274634.asm1 (Gibbons-Lab/2021_microbiome_course_data), a genome-scale metabolic model of an organism or community that the file does not name. It holds 5 reactions and 1 gene.
The model file names no subsystems; reactions are grouped by the subsystem or pathway that their identifiers have in BiGG, VMH, KEGG or MetaCyc, so a group may be only a fragment of its pathway.

1. 4 hydroxyphenylacetate 3 monooxygenase nadh (HPA3MO), EC 1.14.14.9
   4-Hydroxyphenylacetate + H+ + NADH + O2 -> 3-4-Dihydroxyphenylacetate + H2O + NAD+  (cytosol)

2. 3 4 dihydroxyphenylacetate 2 3 dioxygenase (DHPDO), EC 1.13.11.15
   3-4-Dihydroxyphenylacetate + O2 -> 2-Hydroxy-5-carboxymethylmuconate-Semialdehyde + H+  (cytosol)

3. 4 carboxy 2 hydroxymuconate 6 semialdehyde dehydrogenase (CMCMSAD), EC 1.1.1.312, 1.2.1.60
   2-Hydroxy-5-carboxymethylmuconate-Semialdehyde + H2O + NAD+ -> 5-Carboxymethyl-2-hydroxymuconate + 2 H+ + NADH  (cytosol)

4. 5 carboxymethyl 2 hydroxymuconate delta isomerase (CMHMI), EC 5.3.3.10
   5-Carboxymethyl-2-hydroxymuconate -> 5-Carboxy-2-oxohept-3-enedioate  (cytosol)

5. 5 carboxy 2 oxohept 3 enedioate decarboxylation (OPTCCL)
   5-Carboxy-2-oxohept-3-enedioate + H+ -> 2-Hydroxyhepta-2-4-dienedioate + CO2  (cytosol)
   Genes: k141_97_88